A KEGG organism pathway
Organism: Serratia fonticola DSM 4576 (Prokaryotes > Bacteria > Enterobacteria > Serratia)
Genes are placed on KEGG's reference pathway by orthology. The organism may not use every step.

Reaction sequence 1:
(1) D-Fructose 6-phosphate => D-Glucosamine 6-phosphate. L-Glutamine + D-Fructose 6-phosphate <=> L-Glutamate + D-Glucosamine 6-phosphate (R00768, EC 2.6.1.16). Catalysed by glutamine---fructose-6-phosphate transaminase (isomerizing): WN53_07805.
(2) D-Glucosamine 6-phosphate => alpha-D-Glucosamine 1-phosphate. alpha-D-Glucosamine 1-phosphate <=> D-Glucosamine 6-phosphate (R02060, EC 5.4.2.10). Catalysed by phosphoglucosamine mutase: glmM (WN53_10575).
(3) alpha-D-Glucosamine 1-phosphate => N-Acetyl-alpha-D-glucosamine 1-phosphate. Acetyl-CoA + alpha-D-Glucosamine 1-phosphate <=> CoA + N-Acetyl-alpha-D-glucosamine 1-phosphate (R05332, EC 2.3.1.157). Catalysed by bifunctional UDP-N-acetylglucosamine pyrophosphorylase / glucosamine-1-phosphate N-acetyltransferase: glmU (WN53_07800).
(4) N-Acetyl-alpha-D-glucosamine 1-phosphate => UDP-N-acetyl-alpha-D-glucosamine. UTP + N-Acetyl-alpha-D-glucosamine 1-phosphate <=> Diphosphate + UDP-N-acetyl-alpha-D-glucosamine (R00416, EC 2.7.7.23). Catalysed by bifunctional UDP-N-acetylglucosamine pyrophosphorylase / glucosamine-1-phosphate N-acetyltransferase: glmU.
(5) UDP-N-acetyl-alpha-D-glucosamine => UDP-N-acetyl-3-(1-carboxyvinyl)-D-glucosamine. Phosphoenolpyruvate + UDP-N-acetyl-alpha-D-glucosamine <=> UDP-N-acetyl-3-(1-carboxyvinyl)-D-glucosamine + Orthophosphate (R00660, EC 2.5.1.7). Catalysed by UDP-N-acetylglucosamine 1-carboxyvinyltransferase: WN53_04755.
(6) UDP-N-acetyl-3-(1-carboxyvinyl)-D-glucosamine => UDP-N-acetylmuramate. UDP-N-acetylmuramate + NAD+ <=> UDP-N-acetyl-3-(1-carboxyvinyl)-D-glucosamine + NADH + H+ (R03191, EC 1.3.1.98). Catalysed by UDP-N-acetylmuramate dehydrogenase: murB (WN53_09825). Alternatively: UDP-N-acetylmuramate + NADP+ <=> UDP-N-acetyl-3-(1-carboxyvinyl)-D-glucosamine + NADPH + H+ (R03192, EC 1.3.1.98). Catalysed by UDP-N-acetylmuramate dehydrogenase: murB.

Reaction sequence 2:
(1) Sedoheptulose 7-phosphate <=> D-glycero-beta-D-manno-Heptose 7-phosphate (R05645, EC 5.3.1.28). Catalysed by D-sedoheptulose 7-phosphate isomerase: gmhA (WN53_13545).
(2) D-glycero-beta-D-manno-Heptose 7-phosphate => D-glycero-beta-D-manno-Heptose 1,7-bisphosphate. ATP + D-glycero-beta-D-manno-Heptose 7-phosphate <=> ADP + D-glycero-beta-D-manno-Heptose 1,7-bisphosphate (R05646, EC 2.7.1.167). Catalysed by D-beta-D-heptose 7-phosphate kinase / D-beta-D-heptose 1-phosphate adenosyltransferase: WN53_04325.
(3) D-glycero-beta-D-manno-Heptose 1,7-bisphosphate => D-glycero-beta-D-manno-Heptose 1-phosphate. D-glycero-beta-D-manno-Heptose 1,7-bisphosphate + H2O <=> D-glycero-beta-D-manno-Heptose 1-phosphate + Orthophosphate (R05647, EC 3.1.3.82). Catalysed by D-glycero-D-manno-heptose 1,7-bisphosphate phosphatase: WN53_01565.
(4) D-glycero-beta-D-manno-Heptose 1-phosphate => ADP-D-glycero-beta-D-manno-heptose. ATP + D-glycero-beta-D-manno-Heptose 1-phosphate <=> Diphosphate + ADP-D-glycero-beta-D-manno-heptose (R05644, EC 2.7.7.70). Catalysed by D-beta-D-heptose 7-phosphate kinase / D-beta-D-heptose 1-phosphate adenosyltransferase: WN53_04325.
(5) ADP-D-glycero-beta-D-manno-heptose <=> ADP-L-glycero-beta-D-manno-heptose (R05176, EC 5.1.3.20). Catalysed by ADP-L-glycero-D-manno-heptose 6-epimerase: rfaD (WN53_07250).

Reaction sequence 3:
(1) D-Ribulose 5-phosphate => D-Arabinose 5-phosphate. D-Arabinose 5-phosphate <=> D-Ribulose 5-phosphate (R01530, EC 5.3.1.13). Catalysed by arabinose-5-phosphate isomerase: WN53_04795.
(2) D-Arabinose 5-phosphate => 3-Deoxy-D-manno-octulosonate 8-phosphate. 3-Deoxy-D-manno-octulosonate 8-phosphate + Orthophosphate <=> Phosphoenolpyruvate + D-Arabinose 5-phosphate + H2O (R03254, EC 2.5.1.55). Catalysed by 2-dehydro-3-deoxyphosphooctonate aldolase (KDO 8-P synthase): WN53_22940.
(3) 3-Deoxy-D-manno-octulosonate 8-phosphate => 3-Deoxy-D-manno-octulosonate. 3-Deoxy-D-manno-octulosonate 8-phosphate + H2O <=> 3-Deoxy-D-manno-octulosonate + Orthophosphate (R03350, EC 3.1.3.45). Catalysed by 3-deoxy-D-manno-octulosonate 8-phosphate phosphatase (KDO 8-P phosphatase): WN53_04800.
(4) 3-Deoxy-D-manno-octulosonate => CMP-3-deoxy-D-manno-octulosonate. CTP + 3-Deoxy-D-manno-octulosonate <=> Diphosphate + CMP-3-deoxy-D-manno-octulosonate (R03351, EC 2.7.7.38). Catalysed by 3-deoxy-manno-octulosonate cytidylyltransferase (CMP-KDO synthetase): WN53_17870.

Reaction sequence 4:
(1) UDP-glucose => UDP-glucuronate. UDP-glucose + H2O + 2 NAD+ <=> UDP-glucuronate + 2 NADH + 2 H+ (R00286, EC 1.1.1.22). Catalysed by UDPglucose 6-dehydrogenase: WN53_22265.
(2) UDP-glucuronate => UDP-L-Ara4O. UDP-glucuronate + NAD+ <=> UDP-L-Ara4O + CO2 + NADH + H+ (R07658, EC 1.1.1.305). Catalysed by UDP-4-amino-4-deoxy-L-arabinose formyltransferase / UDP-glucuronic acid dehydrogenase (UDP-4-keto-hexauronic acid decarboxylating): WN53_19960.
(3) UDP-L-Ara4O => UDP-L-Ara4N. UDP-L-Ara4O + L-Glutamate <=> UDP-L-Ara4N + 2-Oxoglutarate (R07659, EC 2.6.1.87). Catalysed by UDP-4-amino-4-deoxy-L-arabinose-oxoglutarate aminotransferase: WN53_19950.
(4) UDP-L-Ara4N => UDP-L-Ara4FN. 10-Formyltetrahydrofolate + UDP-L-Ara4N <=> Tetrahydrofolate + UDP-L-Ara4FN (R07660, EC 2.1.2.13). Catalysed by UDP-4-amino-4-deoxy-L-arabinose formyltransferase / UDP-glucuronic acid dehydrogenase (UDP-4-keto-hexauronic acid decarboxylating): WN53_19960.
(5) UDP-L-Ara4FN => Undecaprenyl phosphate alpha-L-Ara4FN. UDP-L-Ara4FN + di-trans,poly-cis-Undecaprenyl phosphate <=> Undecaprenyl phosphate alpha-L-Ara4FN + UDP (R07661, EC 2.4.2.53). Catalysed by undecaprenyl-phosphate 4-deoxy-4-formamido-L-arabinose transferase: WN53_19955.
(6) Undecaprenyl phosphate alpha-L-Ara4FN => Undecaprenyl phosphate alpha-L-Ara4N. Undecaprenyl phosphate alpha-L-Ara4FN + H2O <=> Undecaprenyl phosphate alpha-L-Ara4N + Formate (R07662, EC 3.5.1.-). Catalysed by undecaprenyl phosphate-alpha-L-ara4FN deformylase: WN53_19965.

Reaction sequence 5:
(1) D-Glucose 1-phosphate => dTDP-glucose. dTTP + D-Glucose 1-phosphate <=> Diphosphate + dTDP-glucose (R02328, EC 2.7.7.24). Catalysed by glucose-1-phosphate thymidylyltransferase: WN53_09230, WN53_17250, WN53_17275.
(2) dTDP-glucose => dTDP-4-oxo-6-deoxy-D-glucose. dTDP-glucose <=> dTDP-4-oxo-6-deoxy-D-glucose + H2O (R06513, EC 4.2.1.46). Catalysed by dTDP-glucose 4,6-dehydratase: WN53_09225, WN53_17245, WN53_17270.
(3) dTDP-4-oxo-6-deoxy-D-glucose <=> dTDP-4-dehydro-beta-L-rhamnose (R06514, EC 5.1.3.13). Catalysed by dTDP-4-dehydrorhamnose 3,5-epimerase: WN53_17255, WN53_17280.
(4) dTDP-4-dehydro-beta-L-rhamnose => dTDP-L-rhamnose. dTDP-L-rhamnose + NADP+ <=> dTDP-4-dehydro-beta-L-rhamnose + NADPH + H+ (R02777, EC 1.1.1.133). Catalysed by dTDP-4-dehydrorhamnose reductase: WN53_17260, WN53_17285.

Reaction sequence 6:
(1) D-Glucose 1-phosphate => dTDP-glucose. Reaction R02328 (WN53_09230, WN53_17250, WN53_17275), as in step 1 of reaction sequence 5.
(2) dTDP-glucose => dTDP-4-oxo-6-deoxy-D-glucose. Reaction R06513 (WN53_09225, WN53_17245, WN53_17270), as in step 2 of reaction sequence 5.
(3) dTDP-4-oxo-6-deoxy-D-glucose => dTDP-4-amino-4,6-dideoxy-D-galactose. dTDP-4-amino-4,6-dideoxy-D-galactose + 2-Oxoglutarate <=> dTDP-4-oxo-6-deoxy-D-glucose + L-Glutamate (R04438, EC 2.6.1.59). Catalysed by dTDP-4-amino-4,6-dideoxygalactose transaminase: WN53_09240.
(4) dTDP-4-amino-4,6-dideoxy-D-galactose => dTDP-4-acetamido-4,6-dideoxy-alpha-D-galactose. Acetyl-CoA + dTDP-4-amino-4,6-dideoxy-D-galactose <=> CoA + dTDP-4-acetamido-4,6-dideoxy-alpha-D-galactose (R10142, EC 2.3.1.210). Catalysed by dTDP-4-amino-4,6-dideoxy-D-galactose acyltransferase: WN53_09235.

Reaction sequence 7:
(1) alpha-D-Glucose => alpha-D-Glucose 6-phosphate. ATP + alpha-D-Glucose <=> ADP + alpha-D-Glucose 6-phosphate (R01786, EC 2.7.1.2). Catalysed by glucokinase: glk (WN53_26370).
(2) alpha-D-Glucose 6-phosphate => D-Glucose 1-phosphate. D-Glucose 1-phosphate <=> alpha-D-Glucose 6-phosphate (R00959, EC 5.4.2.2). Catalysed by phosphoglucomutase: WN53_15650.
(3) D-Glucose 1-phosphate => UDP-glucose. UTP + D-Glucose 1-phosphate <=> Diphosphate + UDP-glucose (R00289, EC 2.7.7.9). Catalysed by UTP--glucose-1-phosphate uridylyltransferase: WN53_17185, WN53_17190.

Reaction sequence 8:
(1) alpha-D-Galactose => alpha-D-Galactose 1-phosphate. ATP + alpha-D-Galactose <=> ADP + alpha-D-Galactose 1-phosphate (R01092, EC 2.7.1.6). Catalysed by galactokinase: WN53_15925.
(2) alpha-D-Galactose 1-phosphate => UDP-alpha-D-galactose. UDP-glucose + alpha-D-Galactose 1-phosphate <=> D-Glucose 1-phosphate + UDP-alpha-D-galactose (R00955, EC 2.7.7.12). Catalysed by UDPglucose--hexose-1-phosphate uridylyltransferase: WN53_15930.

Reaction sequence 9:
(1) UDP-N-acetyl-alpha-D-glucosamine <=> UDP-N-acetyl-D-mannosamine (R00420, EC 5.1.3.14). Catalysed by UDP-N-acetylglucosamine 2-epimerase (non-hydrolysing): WN53_09215.
(2) UDP-N-acetyl-D-mannosamine => UDP-N-acetyl-D-mannosaminouronate. UDP-N-acetyl-D-mannosamine + 2 NAD+ + H2O <=> UDP-N-acetyl-D-mannosaminouronate + 2 NADH + 2 H+ (R03317, EC 1.1.1.336). Catalysed by UDP-N-acetyl-D-mannosaminuronic acid dehydrogenase: wecC (WN53_09220).

Reaction sequence 10 (genes listed for only part of it):
(1) Sedoheptulose 7-phosphate <=> D-glycero-alpha-D-manno-Heptose 7-phosphate (R09769, EC 5.3.1.28). Catalysed by D-sedoheptulose 7-phosphate isomerase: gmhA.
(2) D-glycero-alpha-D-manno-Heptose 7-phosphate => D-glycero-alpha-D-manno-Heptose 1,7-bisphosphate. Reaction R09770. No gene is listed for this step.
(3) D-glycero-alpha-D-manno-Heptose 1,7-bisphosphate => D-glycero-alpha-D-manno-Heptose 1-phosphate. D-glycero-alpha-D-manno-Heptose 1,7-bisphosphate + H2O <=> D-glycero-alpha-D-manno-Heptose 1-phosphate + Orthophosphate (R09771, EC 3.1.3.83). Catalysed by D-glycero-D-manno-heptose 1,7-bisphosphate phosphatase: WN53_01565.
(4) D-glycero-alpha-D-manno-Heptose 1-phosphate => GDP-D-glycero-alpha-D-manno-heptose. Reaction R09772. No gene is listed for this step.

Reaction sequence 11 (genes listed for only part of it):
(1) D-Fructose 6-phosphate <=> D-Mannose 6-phosphate. D-Mannose 6-phosphate <=> D-Fructose 6-phosphate (R00772, EC 5.3.1.8). Catalysed by mannose-6-phosphate isomerase: WN53_20485.
(2) D-Mannose 6-phosphate <=> D-Mannose 1-phosphate (R01818, EC 5.4.2.8). Catalysed by phosphomannomutase: WN53_24320.
(3) D-Mannose 1-phosphate => GDP-mannose. Reaction R00885. No gene is listed for this step.

Further reactions:
  1,6-Anhydro-N-acetyl-beta-muramate => N-Acetylmuramic acid 6-phosphate. ATP + 1,6-Anhydro-N-acetyl-beta-muramate + H2O <=> ADP + N-Acetylmuramic acid 6-phosphate (R12755, EC 2.7.1.170). Catalysed by anhydro-N-acetylmuramic acid kinase: anmK (WN53_20270).
  N-Acetyl-D-glucosamine => N-Acetyl-D-glucosamine 6-phosphate. ATP + N-Acetyl-D-glucosamine <=> ADP + N-Acetyl-D-glucosamine 6-phosphate (R01201, EC 2.7.1.59). Catalysed by N-acetylglucosamine kinase: WN53_19350, WN53_21490.
  UDP-glucuronate <=> UDP-D-galacturonate (R01385, EC 5.1.3.6). Catalysed by UDP-glucuronate 4-epimerase: WN53_22260.
  UDP-glucose <=> UDP-alpha-D-galactose (R00291, EC 5.1.3.2). Catalysed by UDP-glucose 4-epimerase: WN53_07275, WN53_17265.
  D-Glucose 1-phosphate => ADP-glucose. ATP + D-Glucose 1-phosphate <=> Diphosphate + ADP-glucose (R00948, EC 2.7.7.27). Catalysed by glucose-1-phosphate adenylyltransferase: glgC (WN53_06375).
  alpha-D-Glucose 6-phosphate <=> D-Fructose 6-phosphate (R13199, EC 5.3.1.9). Catalysed by glucose-6-phosphate isomerase: pgi (WN53_05510).
  D-Fructose => D-Fructose 6-phosphate. ATP + D-Fructose <=> ADP + D-Fructose 6-phosphate (R00760, EC 2.7.1.4). Catalysed by fructokinase: WN53_14040, WN53_16730.

The pathway described above: Biosynthesis of nucleotide sugars - Serratia fonticola DSM 4576
KEGG pathway sfw01250
Class: Pathway map

Modules complete in this genome:
  CMP-KDO biosynthesis, ribulose-5P => CMP-KDO (M00063)
  ADP-LDmanHep biosynthesis, sedoheptulose-7P => ADP-LDmanHep (M00064)
  UDP-Glc biosynthesis, Glc => UDP-Glc (M00549)
  Und-P-alpha-L-Ara4N biosynthesis, UDP-Glc => UDP-L-Ara4FN => Und-P-alpha-L-Ara4N (M00761)
  UDP-Gal biosynthesis, Gal => UDP-Gal (M00554)
  dTDP-L-Rha biosynthesis, Glc-1P => dTDP-L-Rha (M00793)
  UDP-GlcNAc biosynthesis, prokaryotes, Fru-6P => UDP-GlcNAc (M00909)
  UDP-MurNAc biosynthesis, Fru-6P => UDP-MurNAc (M00995)
  UDP-GlcA/GalA biosynthesis, UDP-Glc => UDP-GlcA => UDP-GalA (M00999)
  UDP-ManNAcA biosynthesis, UDP-GlcNAc => UDP-ManNAcA (M01014)
  dTDP-D-Fuc4NAc biosynthesis, Glc-1P => dTDP-D-Fuc4NAc (M01025)
